Pyruvate metabolism in Enterococcus faecalis B3126
Subsystem of AGORA2 Enterococcus faecalis B3126, a genome-scale metabolic model of Enterococcus faecalis B3126, version 2.01. It holds 17 reactions and 23 genes.

reaction | equation | compartment | EC | gene rule | PMID
acetaldehyde dehydrogenase (acetylating) | Acetaldehyde + CoA + NAD+ <=> Acetyl-CoA + H+ + NADH | cytosol | 1.2.1.10 | SAU_RS08755 or SAU_RS12330 | -
Acetyl-CoA:carbon-dioxide ligase (ADP-forming) | Acetyl-CoA + Carboxybiotin-carboxyl-carrier protein => Holocarboxylase (biotin covalent bound to Lys residue of apoC) + Malonyl-CoA | cytosol | 6.4.1.2 | SAU_RS17860 and SAU_RS17855 | -
Pyruvate-flavodoxin oxidoreductase (EC 1.2.7.-) | Acetyl-CoA + CO2 + Reduced ferredoxin <=> CoA + Oxidized ferredoxin + H+ + Pyruvate | cytosol | 1.2.7.1 | SAU_RS16375 or SAU_RS14885 | -
pyruvate formate lyase | CoA + Pyruvate => Acetyl-CoA + Formate | cytosol | 2.3.1.54 | SAU_RS12275 or SAU_RS12270 | -
phosphotransacetylase | Acetyl-CoA + phosphate <=> Acetyl phosphate + CoA | cytosol | 2.3.1.8 | SAU_RS09000 | -
acetate kinase | Acetate + ATP <=> Acetyl phosphate + ADP | cytosol | 2.7.2.1 | SAU_RS14010 | -
alcohol dehydrogenase (glycerol) | D-Glyceraldehyde + H+ + NADH <=> Glycerol + NAD+ | cytosol | 1.1.1.1 | SAU_RS13270 or SAU_RS12375 or SAU_RS08755 | -
alcohol dehydrogenase (butanol) | butanol + NAD+ <=> Butanal + H+ + NADH | cytosol | 1.1.1.- | SAU_RS04940 and unknown gene | -
Dihydroxyacetone phosphotransferase | glycerone + Phosphoenolpyruvate => Dihydroxyacetone phosphate + Pyruvate | cytosol | 2.7.1.121 | SAU_RS11060 or SAU_RS11060 or SAU_RS11070 or SAU_RS11065 | -
Methylglyoxal Synthase | Dihydroxyacetone phosphate => methylglyoxal + phosphate | cytosol | 4.2.3.3 | SAU_RS08950 | -
Lactoylglutathione Lyase | Reduced glutathione + methylglyoxal => (R)-S-lactoylglutathionate(1-) | cytosol | 4.4.1.5 | SAU_RS09985 | -
Hydroxyacylglutathione Hydrolase | H2O + (R)-S-lactoylglutathionate(1-) => Reduced glutathione + H+ + D-lactate | cytosol | 3.1.2.6 | SAU_RS15930 | -
Lactaldehyde Dehydrogenase | H2O + (S)-lactaldehyde + NAD+ => 2 H+ + L-lactate + NADH | cytosol | 1.2.1.22 | SAU_RS05220 | -
L-Lactate dehydrogenase, irreversible | 2 Ferricytochrome c + L-lactate => 2 Ferrocytochrome C + 2 H+ + Pyruvate | cytosol | - | SAU_RS05225 or SAU_RS07540 | -
L-Lactate dehydrogenase (ubiquinone) | L-lactate + Ubiquinone-8 => Pyruvate + Ubiquinol-8 | cytosol | 1.1.2.3 | SAU_RS07540 or SAU_RS05225 | -
L-Lactate dehydrogenase (menaquinone) | L-lactate + Menaquinone 8 => Menaquinol 8 + Pyruvate | cytosol | 1.1.2.3 | SAU_RS07540 or SAU_RS05225 | -
Malic Enzyme (NADP) | L-malate + NADP+ => CO2 + NADPH + Pyruvate | cytosol | 1.1.1.40 | SAU_RS10310 | -

Genes: SAU_RS08755, SAU_RS12330, SAU_RS17860, SAU_RS17855, SAU_RS14010, SAU_RS13270, SAU_RS12375, SAU_RS04940, SAU_RS11060, SAU_RS11070, SAU_RS11065, SAU_RS15930, SAU_RS05220, SAU_RS09985, SAU_RS05225, SAU_RS07540, SAU_RS10310, SAU_RS08950, SAU_RS12275, SAU_RS12270, SAU_RS16375, SAU_RS14885, SAU_RS09000